SRR9221938.asm1 (Gibbons-Lab/2021_microbiome_course_data): Xylan Metabolism
Organism: an organism or community that the file does not name
4 reactions and 1 gene.
The model file names no subsystems; reactions are grouped by the subsystem or pathway that their identifiers have in BiGG, VMH, KEGG or MetaCyc, so a group may be only a fragment of its pathway.

1. Alpha-glucuronidase, de-branching xylan (GLCURS1)
   H2O + Xylan (4 backbone units, 1 glcur side chain) <=> D-Glucuronate + Xylotetraose  (cytosol)

2. Exo-xylosidase (XYLOS1)
   3 H2O + Xylotetraose <=> 4 D-Xylose  (cytosol)
   Genes: k141_107_11

3. Exo-xylosidase (XYLOS2)
   2 H2O + Xylotriose <=> 3 D-Xylose  (cytosol)
   Genes: k141_107_11

4. Exo-xylosidase (XYLOS3)
   H2O + Xylobiose <=> 2 D-Xylose  (cytosol)
   Genes: k141_107_11